A KEGG organism pathway
Organism: Bifidobacterium animalis RH (Prokaryotes > Bacteria > Actinomycetota > Bifidobacterium)
Derived from the reference map by orthology, which does not show that the pathway is active here.

Reactions:
- Succinate <=> Fumarate. Quinone + Succinate <=> Hydroquinone + Fumarate (R02164, EC 1.3.5.1). Catalysed by succinate dehydrogenase flavoprotein subunit: EN10_05410; succinate dehydrogenase iron-sulfur subunit: EN10_05415.
- Pyruvate => Acetyl-CoA. Acetyl-CoA + Formate <=> CoA + Pyruvate (R00212, EC 2.3.1.54). Catalysed by formate C-acetyltransferase: EN10_05485.
- Pyruvate => (S)-2-Acetolactate. (S)-2-Acetolactate + CO2 <=> 2 Pyruvate (R00226, EC 2.2.1.6). Catalysed by acetolactate synthase I/II/III large subunit: EN10_01405; acetolactate synthase I/III small subunit: EN10_01400.
- (R)-Acetoin <=> (R,R)-Butane-2,3-diol. (R,R)-Butane-2,3-diol + NAD+ <=> (R)-Acetoin + NADH + H+ (R02946, EC 1.1.1.4). Catalysed by meso-butanediol dehydrogenase / (S,S)-butanediol dehydrogenase / diacetyl reductase: EN10_03690.
- Diacetyl => (R)-Acetoin. (R)-Acetoin + NAD+ <=> Diacetyl + NADH + H+ (R02855, EC 1.1.1.303). Catalysed by meso-butanediol dehydrogenase / (S,S)-butanediol dehydrogenase / diacetyl reductase: EN10_03690.
- Diacetyl => (S)-Acetoin. Diacetyl + NADH + H+ <=> (S)-Acetoin + NAD+ (R09078, EC 1.1.1.304). Catalysed by meso-butanediol dehydrogenase / (S,S)-butanediol dehydrogenase / diacetyl reductase: EN10_03690.
- (S)-Acetoin <=> (S,S)-Butane-2,3-diol. (S,S)-Butane-2,3-diol + NAD+ <=> (S)-Acetoin + NADH + H+ (R03707, EC 1.1.1.76). Catalysed by meso-butanediol dehydrogenase / (S,S)-butanediol dehydrogenase / diacetyl reductase: EN10_03690.
- Butanal => Butanoyl-CoA. Butanal + CoA + NAD+ <=> Butanoyl-CoA + NADH + H+ (R01172, EC 1.2.1.10). Catalysed by acetaldehyde dehydrogenase / alcohol dehydrogenase: EN10_01915.
- meso-2,3-Butanediol <=> (R)-Acetoin. meso-2,3-Butanediol + NAD+ <=> (R)-Acetoin + NADH + H+ (R10505, EC 1.1.1.-). Catalysed by meso-butanediol dehydrogenase / (S,S)-butanediol dehydrogenase / diacetyl reductase: EN10_03690.

Name of this pathway: Butanoate metabolism - Bifidobacterium animalis RH
KEGG pathway banm00650
Class: Metabolism > Carbohydrate metabolism
